One subsystem of AGORA2 Staphylococcus aureus subsp aureus 112808A, a genome-scale metabolic model of Staphylococcus aureus subsp aureus 112808A, version 2.01: 3 reactions and 5 genes.

reaction | equation | compartment | EC | gene rule | PMID
prephenate dehydrogenase | NAD+ + Prephenate => 3-(4-hydroxyphenyl)pyruvate + CO2 + NADH | cytosol | 1.3.1.12 | 1137132.3.1792_15.peg | -
Tyrosine Transaminase | 2-Oxoglutarate + L-tyrosine <=> 3-(4-hydroxyphenyl)pyruvate + L-glutamate | cytosol | 2.6.1.1, 2.6.1.5, 2.6.1.57, 2.6.1.9 | 1137132.3.2319_21.peg or 1137132.3.2550_20.peg or 1137132.3.350_17.peg | -
PrephenateNADP+ oxidoreductase(decarboxylating) | NADP+ + Prephenate => 3-(4-hydroxyphenyl)pyruvate + CO2 + NADPH | cytosol | 1.3.1.13 | M140OLGA_RS13185 | -

Genes: 1137132.3.1792_15.peg, M140OLGA_RS13185, 1137132.3.2319_21.peg, 1137132.3.2550_20.peg, 1137132.3.350_17.peg

Subsystem: Tyrosine metabolism